Sulfur cycle - Chryseobacterium sp. Y16C
KEGG pathway chrt01320
Organism: Chryseobacterium sp. Y16C (Prokaryotes > Bacteria > Bacteroidota > Chryseobacterium)
Derived from the reference map by orthology, which does not show that the pathway is active here.
Only part of this genome's gene assignments is listed here.
Class: Pathway map

[Reactions]
* Sulfate => Adenylyl sulfate. ATP + Sulfate <=> Diphosphate + Adenylyl sulfate (R00529, EC 2.7.7.4). Catalysed by sulfate adenylyltransferase subunit 2: cysD (MKS83_21780).
